Pantothenate and CoA biosynthesis - Candidatus Karelsulcia muelleri GWSS
KEGG pathway smg00770
Organism: Candidatus Karelsulcia muelleri GWSS (Prokaryotes > Bacteria > Bacteroidota > Karelsulcia)
Projected from a reference pathway through KEGG orthologs, so not all of it need apply to this organism.
Class: Metabolism > Metabolism of cofactors and vitamins

[Reactions]
L-Valine <=> 3-Methyl-2-oxobutanoic acid. L-Valine + 2-Oxoglutarate <=> 3-Methyl-2-oxobutanoic acid + L-Glutamate (R01214, EC 2.6.1.42). Catalysed by branched-chain amino acid aminotransferase: ilvE (SMGWSS_098).
Pyruvate => (S)-2-Acetolactate. (S)-2-Acetolactate + CO2 <=> 2 Pyruvate (R00226, EC 2.2.1.6). Catalysed by acetolactate synthase I/II/III large subunit: ilvB (SMGWSS_264).
(S)-2-Acetolactate => (R)-2,3-Dihydroxy-3-methylbutanoate. (R)-2,3-Dihydroxy-3-methylbutanoate + NADP+ <=> (S)-2-Acetolactate + NADPH + H+ (R04439, EC 1.1.1.86). Catalysed by ketol-acid reductoisomerase: ilvC (SMGWSS_262).
(R)-2,3-Dihydroxy-3-methylbutanoate => 3-Methyl-2-oxobutanoic acid. (R)-2,3-Dihydroxy-3-methylbutanoate <=> 3-Methyl-2-oxobutanoic acid + H2O (R04441, EC 4.2.1.9). Catalysed by dihydroxy-acid dehydratase: ilvD (SMGWSS_265).
